SRR22360822_bin.23 (ParkinsonLab/Chicken_microbiome): 3-methylbutanol biosynthesis (engineered)
Organism: an organism or community that the file does not name
17 reactions and 2 genes.

- NAD + Ethanol <=> H+ + NADH + Acetaldehyde in the cytosol. Ethanol:NAD+ oxidoreductase (EC 1.1.1.1), encoded by k141_61349_7085_6057.
- NAD + Glycerol <=> H+ + NADH + D-Glyceraldehyde in the cytosol. Glycerol:NAD+ oxidoreductase (EC 1.1.1.21, 1.1.1.139), encoded by k141_37501_1088_93 or k141_61349_7085_6057.
- NAD + Retinol <=> H+ + NADH + Retinal in the cytosol. Retinol:NAD+ oxidoreductase (EC 1.1.1.1), encoded by k141_61349_7085_6057.
- H+ + NADH + Propanal <=> NAD + Optal in the cytosol. Propane-1,3-diol:NAD+ 1-oxidoreductase (EC 1.1.1.1), encoded by k141_61349_7085_6057.
- NAD + 2-phenylethanol <=> H+ + NADH + alpha-Tolualdehyde in the cytosol. Phenylethylalcohol:NAD+ oxidoreductase (EC 1.1.1.1), encoded by k141_61349_7085_6057.
- NAD + Tyrosol <=> H+ + NADH + 4-Hydroxyphenylacetaldehyde in the cytosol. 4-Hydroxyphenylethanol:NAD+ oxidoreductase (EC 1.1.1.1), encoded by k141_61349_7085_6057.
- NAD + 5beta-Cholestane-3alpha,7alpha,26-triol <=> H+ + NADH + 3alpha,7alpha-Dihydroxy-5beta-cholestan-26-al in the cytosol. rxn03282 (EC 1.1.1.1), encoded by k141_61349_7085_6057.
- NAD + 3,4-Dihydroxyphenylethyleneglycol <=> H+ + NADH + 3,4-Dihydroxymandelaldehyde in the cytosol. 3,4-Dihydroxyphenylethyleneglycol:NAD+ oxidoreductase (EC 1.1.1.1), encoded by k141_61349_7085_6057.
- NAD + Isoamyl alcohol <=> H+ + NADH + 3-Methylbutanal in the cytosol. 3-Methylbutanol:NAD(P) oxidoreductase (EC 1.1.1.1), encoded by k141_61349_7085_6057.
- NAD + 1-Naphthalenemethanol <=> H+ + NADH + 1-Naphthaldehyde in the cytosol. 1-hydroxymethylnaphthalene:NAD+ oxidoreductase (EC 1.1.1.1), encoded by k141_61349_7085_6057.
- NAD + (2-Naphthyl)methanol <=> H+ + NADH + 2-Naphthaldehyde in the cytosol. (2-naphthyl)methanol:NAD+ oxidoreductase (EC 1.1.1.1), encoded by k141_61349_7085_6057.
- H+ + NADH + Chloral hydrate => H2O + NAD + Trichloroethanol in the cytosol. Trichloroethanol:NAD+ oxidoreductase (EC 1.1.1.1), encoded by k141_61349_7085_6057.
- H+ + NADH + Aldophosphamide <=> NAD + Alcophosphamide in the cytosol. alcophosphamide:NAD+ oxidoreductase (EC 1.1.1.1), encoded by k141_61349_7085_6057.
- NAD + 2-Phenyl-1,3-propanediol monocarbamate <=> H+ + NADH + 3-Carbamoyl-2-phenylpropionaldehyde in the cytosol. 2-phenyl-1,3-propanediol monocarbamate:NAD+ oxidoreductase (EC 1.1.1.1), encoded by k141_61349_7085_6057.
- NAD + 4-Hydroxy-5-phenyltetrahydro-1,3-oxazin-2-one <=> H+ + NADH + 5-Phenyl-1,3-oxazinane-2,4-dione in the cytosol. 4-hydroxy-5-phenyltetrahydro-1,3-oxazin-2-one:NAD+ oxidoreductase (EC 1.1.1.1), encoded by k141_61349_7085_6057.
- NAD + trans-3-Chloro-2-propene-1-ol <=> H+ + NADH + 3-Chloroallyl aldehyde in the cytosol. trans-3-Chloro-2-propene-1-ol:NAD+ oxidoreductase (EC 1.1.1.1), encoded by k141_61349_7085_6057.
- NAD + cis-3-Chloro-2-propene-1-ol <=> H+ + NADH + cis-3-Chloroallyl aldehyde in the cytosol. cis-3-Chloro-2-propene-1-ol:NAD+ oxidoreductase (EC 1.1.1.1), encoded by k141_61349_7085_6057.

Genes: k141_61349_7085_6057, k141_37501_1088_93